sco_target_model_sco_complete (kaist-sbml/gem): Cysteine Metabolism
Organism: Streptomyces coelicolor A3(2)
11 reactions and 19 genes.

1. alanyl aminopeptidase (cys-gly) (AMPTASECG), EC 3.4.11.1, 3.4.11.2, 3.4.11.23
   H2O + Cys-Gly → Glycine + L-Cysteine  (cytoplasm)
   Genes: SCO2018 or SCO2643 or SCO2635 or SCO2018 or SCO2643 or SCO2635

2. Cysteine Desulfhydrase (CYSDS), EC 4.4.1.1, 4.4.1.28, 4.4.1.8
   H2O + L-Cysteine → Ammonium + Hydrogen sulfide + Pyruvate  (cytoplasm)
   Genes: SCO0731 or SCO0435 or SCO1294 or SCO4958 or SCO3920

3. cysteine synthase (CYSS), EC 2.5.1.47, 2.5.1.65
   O-Acetyl-L-serine + Hydrogen sulfide → Acetate + H+ + L-Cysteine  (cytoplasm)
   Genes: SCO0992 or SCO3077 or SCO2910

4. cystathionine beta-synthase (CYSTS), EC 4.2.1.22
   L-Homocysteine + L-Serine → H2O + L-Cystathionine  (cytoplasm)
   Genes: SCO3077 or SCO2910

5. cystathionine g-lyase (CYSTGL), EC 4.4.1.1
   L-Cystathionine + H2O → 2-Oxobutanoate + L-Cysteine + Ammonium  (cytoplasm)
   Genes: SCO1294 or SCO4958 or SCO3920

6. Sulfate adenyltransferase (SADT2), EC 2.7.7.4
   Sulfate + ATP + H2O + GTP → Adenosine 5'-phosphosulfate + GDP + Phosphate + Diphosphate  (cytoplasm)
   Genes: SCO6097 and SCO6098

7. adenylyl-sulfate kinase (ADSK), EC 2.7.1.25
   ATP + Adenosine 5'-phosphosulfate → ADP + 3'-Phosphoadenylyl sulfate + H+  (cytoplasm)
   Genes: SCO6099

8. phosphoadenylyl-sulfate reductase (thioredoxin) (PAPSR), EC 1.8.4.8
   Reduced thioredoxin + 3'-Phosphoadenylyl sulfate → 2 H+ + Oxidized thioredoxin + Adenosine 3',5'-bisphosphate + Sulfite  (cytoplasm)
   Genes: (SCO0885 and SCO6100) or SCO3889 or SCO5438 or SCO3889 or SCO5438

9. 3',5'-bisphosphate nucleotidase (BPNT), EC 3.1.3.7, 3.1.3.97
   Adenosine 3',5'-bisphosphate + H2O → AMP + Phosphate  (cytoplasm)

10. sulfite reductase (NADPH2) (SULRi)
   5 H+ + 3 Nicotinamide adenine dinucleotide phosphate - reduced + Sulfite → 3 Nicotinamide adenine dinucleotide phosphate + Hydrogen sulfide + 3 H2O  (cytoplasm)
   Genes: SCO6102

11. phosphoadenylyl-sulfate reductase (mycothiol) (PAPSR3)
   3'-Phosphoadenylyl sulfate + 2 mycothiol (reduced) → mycothiol (oxidized - dimer) + Adenosine 3',5'-bisphosphate + 2 H+ + Sulfite  (cytoplasm)
   Genes: SCO6100